Model Exported from COBRA Toolbox (hongzhonglu/yeast_GEM_multi_omics_analysis): Pantothenate and coa biosynthesis
Organism: Saccharomyces cerevisiae S288C
9 reactions and 10 genes.

- 2-dehydropantoate + H+ + NADPH -> (R)-pantoate + NADP(+) in the cytoplasm. 2-dehydropantoate 2-reductase, encoded by PAN5 [YHR063C].
- (R)-pantoate + ATP + beta-alanine -> (R)-pantothenate + AMP + diphosphate + H+ in the cytoplasm. pantothenate synthase, encoded by PAN6 [YIL145C].
- (R)-pantothenate + ATP -> (R)-4'-phosphopantothenic acid + ADP + H+ in the cytoplasm. pantothenate kinase, encoded by CAB1 [YDR531W].
- (R)-4'-phosphopantothenic acid + CTP + L-cysteine -> CMP + diphosphate + H+ + N-[(R)-4-phosphonopantothenoyl]-L-cysteine in the cytoplasm. phosphopantothenate-cysteine ligase, encoded by CAB2 [YIL083C].
- H+ + N-[(R)-4-phosphonopantothenoyl]-L-cysteine -> CO2 + pantetheine 4'-phosphate in the cytoplasm. phosphopantothenoylcysteine decarboxylase, encoded by CAB3 [YKL088W] and SIS2 [YKR072C] and VHS3 [YOR054C].
- ATP + H+ + pantetheine 4'-phosphate -> 3'-dephospho-CoA + diphosphate in the cytoplasm. pantetheine-phosphate adenylyltransferase, encoded by CAB4 [YGR277C].
- 3'-dephospho-CoA + ATP -> ADP + CoA + H+ in the cytoplasm. dephospho-CoA kinase, encoded by CAB5 [YDR196C].
- 3-methyl-2-oxobutanoate + 5,10-methylenetetrahydrofolate + H2O -> 2-dehydropantoate + THF in the cytoplasm. 3-methyl-2-oxobutanoate hydroxymethyltransferase, encoded by ECM31 [YBR176W].
- ATP + H+ + pantetheine 4'-phosphate -> 3'-dephospho-CoA + diphosphate in the cytoplasm. panthetheine-phosphate adenylyltransferase, no gene assigned.

Genes: PAN5, ECM31, CAB4, CAB1, PAN6, CAB2, CAB3, SIS2, VHS3, CAB5